Organism: Saccharomyces cerevisiae S288C
Source: YMDB

## Proteins
Probable 1-acyl-sn-glycerol-3-phosphate acyltransferase (SLC1, YDL052C, P33333); Glycerol-3-phosphate O-acyltransferase 1 (GPT1, YBL011W, P32784); Glycerol-3-phosphate O-acyltransferase 2 (GPT2, YKR067W, P36148); Lysophospholipid acyltransferase (ALE1, YOR175C, Q08548); CDP-diacylglycerol--glycerol-3-phosphate 3-phosphatidyltransferase (PGS1, YCL004W, P25578); Phosphatidate cytidylyltransferase (CDS1, YBR029C, P38221); Cardiolipin synthase (CRD1, YDL142C, Q07560); Lipase 5 (TGL5, YOR081C, Q12043); Lipase 4 (TGL4, YKR089C, P36165); Phosphatidylglycerophosphatase GEP4, mitochondrial (GEP4, YHR100C, P38812); Taz1p (N1NWI7); Cld1p (N1P9W4); Mitochondrial distribution and morphology protein 35 (MDM35, YKL053C-A, O60200); Mitochondrial distribution and morphology protein 10 (MDM10, YAL010C, P18409); Maintenance of mitochondrial morphology protein 1 (MMM1, YLL006W, P41800); Mitochondrial distribution and morphology protein 34 (MDM34, YGL219C, P53083); Phosphatidate cytidylyltransferase, mitochondrial (TAM41, YGR046W, P53230); Protein UPS1, mitochondrial (UPS1, YLR193C, Q05776); Lysophosphatidic acid:oleoyl-CoA acyltransferase 1 (LOA1, YPR139C, Q06508); Mitochondrial distribution and morphology protein 12 (MDM12, YOL009C, Q92328)

## Metabolites
Coenzyme A; Glycerol 3-phosphate; Pyrophosphate; LPA(16:0/0:0); Cytidine triphosphate; Palmityl-CoA; Dihydroxyacetone phosphate; Cytidine monophosphate; NADPH; NADP; hexadec-2-enoyl-CoA; palmitoyl-CoA; hydron; water; phosphate; PA(16:0/16:1(9Z)); CL(14:1(11Z)/15:1(11Z)/15:1(11Z)/24:1(11Z)); 1-MLCL(0:0/16:0/16:0/16:0); 2-MLCL(16:0/16:0/16:0/0:0); CDP-DG(14:1(11Z)/15:1(11Z)); CDP-DG(15:1(11Z)/24:1(11Z)); PA(14:1(11Z)/15:1(11Z)); PGP(16:0/16:0); PG(16:0/16:0); Glycerone phosphate

## Reactions of these enzymes among the pathway's metabolites
1. PA(14:1(11Z)/15:1(11Z)) + Hydrogen Ion + Cytidine triphosphate => Pyrophosphate + CDP-DG(14:1(11Z)/15:1(11Z)); enzyme: Phosphatidate cytidylyltransferase (CDS1), Phosphatidate cytidylyltransferase, mitochondrial (TAM41)
2. CDP-DG(14:1(11Z)/15:1(11Z)) + Glycerol 3-phosphate => PGP(16:0/16:0) + Hydrogen Ion + Cytidine monophosphate; enzyme: CDP-diacylglycerol--glycerol-3-phosphate 3-phosphatidyltransferase (PGS1)
3. PGP(16:0/16:0) + water => phosphate + PG(16:0/16:0); enzyme: Phosphatidylglycerophosphatase GEP4, mitochondrial (GEP4)
4. PG(16:0/16:0) + CDP-DG(15:1(11Z)/24:1(11Z)) => Cytidine monophosphate + Hydrogen Ion + CL(14:1(11Z)/15:1(11Z)/15:1(11Z)/24:1(11Z)); enzyme: Cardiolipin synthase (CRD1)
5. CL(14:1(11Z)/15:1(11Z)/15:1(11Z)/24:1(11Z)) => 1-MLCL(0:0/16:0/16:0/16:0); enzyme: Cld1p (N1P9W4)
6. 2-MLCL(16:0/16:0/16:0/0:0) => CL(14:1(11Z)/15:1(11Z)/15:1(11Z)/24:1(11Z)); enzyme: Taz1p (N1NWI7)

Pathway: Cardiolipin Biosynthesis CL(14:1(11Z)/15:1(11Z)/15:1(11Z)/24:1(11Z)) (PW009806)